One subsystem of AGORA2 Bacillus cereus K 5975c, a genome-scale metabolic model of Bacillus cereus K 5975c, version 2.01: 14 reactions and 17 genes.

1. 3,4-Dihydroxy-2-butanone-4-phosphate synthase, EC 4.1.99.12
   D-ribulose 5-phosphate(2-) => 3,4-dihydroxy-2-butanone 4-phosphate + Formate + H+  (cytosol)
   Genes: 1053217.3.1429_6.peg
   MetaNetX MNXR26412

2. riboflavin synthase, EC 2.5.1.9
   4-(1-D-Ribitylamino)-5-aminouracil + 3,4-dihydroxy-2-butanone 4-phosphate => 6,7-Dimethyl-8-(1-D-ribityl)lumazine + 2 H2O + phosphate  (cytosol)
   Genes: 1053217.3.1428_8.peg
   MetaNetX MNXR82301

3. riboflavin synthase, EC 2.5.1.9
   2 6,7-Dimethyl-8-(1-D-ribityl)lumazine => 4-(1-D-Ribitylamino)-5-aminouracil + Riboflavin  (cytosol)
   Genes: 1053217.3.1430_10.peg
   MetaNetX MNXR84099

4. Riboflavin Kinase, EC 2.7.1.26
   ATP + Riboflavin => ADP + FMN + H+  (cytosol)
   Genes: 1053217.3.1740_17_19.peg
   KEGG R00549; MetaNetX MNXR103429

5. FMN Adenylyltransferase, EC 2.7.7.2
   ATP + FMN + H+ => FAD + Diphosphate  (cytosol)
   Genes: 1053217.3.1740_17_19.peg
   Rhea 17240; KEGG R00161; MetaNetX MNXR95501

6. FMN reductase, EC 1.5.1.29
   FMN + H+ + NADH => Reduced FMN + NAD+  (cytosol)
   Genes: WP_000821815.1
   MetaNetX MNXR69003

7. diaminohydroxyphosphoribosylaminopryrimidine deaminase (25drapp), EC 3.5.4.26
   2,5-Diamino-6-(ribosylamino)-4-(3H)-pyrimidinone 5-phosphate + H2O + H+ => 5-Amino-6-(5-phosphoribosylamino)uracil + Ammonium  (cytosol)
   Genes: 1053217.3.1431_2_5.peg

8. 5-amino-6-(5-phosphoribosylamino)uracil reductase, EC 1.1.1.193
   5-Amino-6-(5-phosphoribosylamino)uracil + H+ + NADPH => 5-Amino-6-(5-phosphoribitylamino)uracil + NADP+  (cytosol)
   Genes: 1053217.3.1431_2_5.peg
   MetaNetX MNXR745

9. pyrimidine phosphatase, EC 3.1.3.-
   5-Amino-6-(5-phosphoribitylamino)uracil + H2O => 4-(1-D-Ribitylamino)-5-aminouracil + phosphate  (cytosol)
   MetaNetX MNXR4352

10. Ferroxidase, EC 1.16.3.1
   4 Fe2+ + 4 H+ + O2 => 4 Fe3+ + 2 H2O  (cytosol)
   Genes: IGY_RS02530 or IGY_RS17975
   MetaNetX MNXR2250

11. GTP cyclohydrolase II, EC 3.5.4.25
   GTP + 3 H2O => 2,5-Diamino-6-hydroxy-4-(5-phosphoribosylamino)-pyrimidine + Formate + 2 H+ + Diphosphate  (cytosol)
   Genes: 1053217.3.1429_6.peg
   MetaNetX MNXR2835

12. diaminohydroxyphosphoribosylaminopyrimidine deaminase, EC 3.5.4.26
   2,5-Diamino-6-hydroxy-4-(5-phosphoribosylamino)-pyrimidine + H2O + H+ => 5-Amino-6-(5-phosphoribosylamino)uracil + Ammonium  (cytosol)
   Genes: IGY_RS07125 and IGY_RS07125
   MetaNetX MNXR82287

13. GTP diphosphokinase, EC 2.7.6.5
   ATP + GTP => AMP + Guanosine 3-diphosphate 5-triphosphate + H+  (cytosol)
   Genes: IGY_RS05685 or (WP_001262795.1 or WP_001081485.1 or IGY_RS05995 or WP_000456230.1 or IGY_RS21570)
   MetaNetX MNXR69192

14. 5-Nucleotidase (dTMP), EC 3.1.3.35, 3.1.3.5, 3.1.3.89
   H2O + NMN => phosphate + N-Ribosylnicotinamide  (cytosol)
   Genes: IGY_RS12290 or IGY_RS07170
   MetaNetX MNXR15016

Genes: 1053217.3.1431_2_5.peg, 1053217.3.1429_6.peg, IGY_RS07125, IGY_RS02530, IGY_RS17975, 1053217.3.1740_17_19.peg, WP_000821815.1, IGY_RS05685, WP_001262795.1, WP_001081485.1, IGY_RS05995, WP_000456230.1, IGY_RS21570, IGY_RS12290, IGY_RS07170, 1053217.3.1428_8.peg, 1053217.3.1430_10.peg

Subsystem: Vitamin B2 metabolism